2-Oxocarboxylic acid metabolism - Bradyrhizobium sp. Ash2021
KEGG pathway braa01210
Organism: Bradyrhizobium sp. Ash2021 (Prokaryotes > Bacteria > Alphaproteobacteria > Bradyrhizobium)
Genes are placed on KEGG's reference pathway by orthology. The organism may not use every step.
Only part of this genome's gene assignments is listed here.
Class: Pathway map

Valine/isoleucine biosynthesis, pyruvate => valine / 2-oxobutanoate => isoleucine (module M00019, complete in this genome):
(1) Pyruvate => (S)-2-Acetolactate. (S)-2-Acetolactate + CO2 <=> 2 Pyruvate (R00226, EC 2.2.1.6). Catalysed by acetolactate synthase I/II/III large subunit: NL528_09535, NL528_16300, NL528_34165, NL528_34485, NL528_38220, NL528_38240; acetolactate synthase I/III small subunit: ilvN (NL528_34475).
(2) (S)-2-Acetolactate <=> 3-Hydroxy-3-methyl-2-oxobutanoic acid (R05071, EC 1.1.1.86). Catalysed by ketol-acid reductoisomerase: ilvC (NL528_34455).
(3) 3-Hydroxy-3-methyl-2-oxobutanoic acid => (R)-2,3-Dihydroxy-3-methylbutanoate. (R)-2,3-Dihydroxy-3-methylbutanoate + NADP+ <=> 3-Hydroxy-3-methyl-2-oxobutanoic acid + NADPH + H+ (R04440, EC 1.1.1.86). Catalysed by ketol-acid reductoisomerase: ilvC.
  Alternative to steps 2-3: (S)-2-Acetolactate => (R)-2,3-Dihydroxy-3-methylbutanoate. (R)-2,3-Dihydroxy-3-methylbutanoate + NADP+ <=> (S)-2-Acetolactate + NADPH + H+ (R04439, EC 1.1.1.86). Catalysed by ketol-acid reductoisomerase: ilvC.
(4) (R)-2,3-Dihydroxy-3-methylbutanoate => 3-Methyl-2-oxobutanoic acid. (R)-2,3-Dihydroxy-3-methylbutanoate <=> 3-Methyl-2-oxobutanoic acid + H2O (R04441, EC 4.2.1.9). Catalysed by dihydroxy-acid dehydratase: ilvD (NL528_17320), ilvD (NL528_25030).
(5) 3-Methyl-2-oxobutanoic acid <=> L-Valine. L-Valine + 2-Oxoglutarate <=> 3-Methyl-2-oxobutanoic acid + L-Glutamate (R01214, EC 2.6.1.42). Catalysed by branched-chain amino acid aminotransferase: NL528_10230, NL528_29110, NL528_34170.
(6) New starting compound: 2-Oxobutanoate => (S)-2-Aceto-2-hydroxybutanoate. Pyruvate + 2-Oxobutanoate <=> (S)-2-Aceto-2-hydroxybutanoate + CO2 (R08648, EC 2.2.1.6). Catalysed by acetolactate synthase I/II/III large subunit: NL528_09535, NL528_16300, NL528_34165, NL528_34485, NL528_38220, NL528_38240; acetolactate synthase I/III small subunit: ilvN.
(7) (S)-2-Aceto-2-hydroxybutanoate <=> (R)-3-Hydroxy-3-methyl-2-oxopentanoate (R05069, EC 1.1.1.86). Catalysed by ketol-acid reductoisomerase: ilvC.
(8) (R)-3-Hydroxy-3-methyl-2-oxopentanoate => (R)-2,3-Dihydroxy-3-methylpentanoate. (R)-2,3-Dihydroxy-3-methylpentanoate + NADP+ <=> (R)-3-Hydroxy-3-methyl-2-oxopentanoate + NADPH + H+ (R05068, EC 1.1.1.86). Catalysed by ketol-acid reductoisomerase: ilvC.
(9) (R)-2,3-Dihydroxy-3-methylpentanoate => (S)-3-Methyl-2-oxopentanoic acid. (R)-2,3-Dihydroxy-3-methylpentanoate <=> (S)-3-Methyl-2-oxopentanoic acid + H2O (R05070, EC 4.2.1.9). Catalysed by dihydroxy-acid dehydratase: ilvD.
(10) (S)-3-Methyl-2-oxopentanoic acid <=> L-Isoleucine. L-Isoleucine + 2-Oxoglutarate <=> (S)-3-Methyl-2-oxopentanoic acid + L-Glutamate (R02199, EC 2.6.1.42). Catalysed by branched-chain amino acid aminotransferase: NL528_10230, NL528_29110, NL528_34170.

Citrate cycle, first carbon oxidation, oxaloacetate => 2-oxoglutarate (module M00010, complete in this genome):
(1) Oxaloacetate + Acetyl-CoA => Citrate. Citrate + CoA <=> Acetyl-CoA + H2O + Oxaloacetate (R00351, EC 2.3.3.1). Catalysed by citrate synthase: gltA (NL528_25460), NL528_43790, NL528_43795.
(2) Citrate => Isocitrate. Citrate <=> cis-Aconitate + H2O (R01325, EC 4.2.1.3). Catalysed by aconitate hydratase A / 2-methylisocitrate dehydratase: acnA (NL528_02155). Then: Isocitrate <=> cis-Aconitate + H2O (R01900, EC 4.2.1.3). Catalysed by aconitate hydratase A / 2-methylisocitrate dehydratase: acnA. Alternatively: Citrate <=> Isocitrate (R01324, EC 4.2.1.3). Catalysed by aconitate hydratase A / 2-methylisocitrate dehydratase: acnA.
(3) Isocitrate => 2-Oxoglutarate. Isocitrate + NADP+ <=> Oxalosuccinate + NADPH + H+ (R01899, EC 1.1.1.42). Catalysed by isocitrate dehydrogenase: NL528_30215. Then: Oxalosuccinate <=> 2-Oxoglutarate + CO2 (R00268, EC 1.1.1.42). Catalysed by isocitrate dehydrogenase: NL528_30215. Alternatively: Isocitrate + NADP+ <=> 2-Oxoglutarate + CO2 + NADPH + H+ (R00267, EC 1.1.1.42). Catalysed by isocitrate dehydrogenase: NL528_30215.

Ornithine biosynthesis, glutamate => ornithine (module M00028, complete in this genome):
(1) L-Glutamate => N-Acetyl-L-glutamate. Acetyl-CoA + L-Glutamate <=> CoA + N-Acetyl-L-glutamate (R00259, EC 2.3.1.1). Catalysed by glutamate N-acetyltransferase / amino-acid N-acetyltransferase: argJ (NL528_43975).
(2) N-Acetyl-L-glutamate => N-Acetyl-L-glutamate 5-phosphate. ATP + N-Acetyl-L-glutamate <=> ADP + N-Acetyl-L-glutamate 5-phosphate (R02649, EC 2.7.2.8). Catalysed by acetylglutamate kinase: argB (NL528_41880).
(3) N-Acetyl-L-glutamate 5-phosphate => N-Acetyl-L-glutamate 5-semialdehyde. N-Acetyl-L-glutamate 5-semialdehyde + Orthophosphate + NADP+ <=> N-Acetyl-L-glutamate 5-phosphate + NADPH + H+ (R03443, EC 1.2.1.38). Catalysed by N-acetyl-gamma-glutamyl-phosphate reductase: argC (NL528_21125).
(4) N-Acetyl-L-glutamate 5-semialdehyde => N-Acetylornithine. N-Acetylornithine + 2-Oxoglutarate <=> N-Acetyl-L-glutamate 5-semialdehyde + L-Glutamate (R02283, EC 2.6.1.11). Catalysed by acetylornithine/N-succinyldiaminopimelate aminotransferase: NL528_04245, NL528_23065.
(5) N-Acetylornithine => L-Ornithine. N-Acetylornithine + H2O <=> Acetate + L-Ornithine (R00669, EC 3.5.1.16). Catalysed by acetylornithine deacetylase: NL528_20395. Alternatively: N-Acetylornithine + L-Glutamate <=> L-Ornithine + N-Acetyl-L-glutamate (R02282, EC 2.3.1.35). Catalysed by glutamate N-acetyltransferase / amino-acid N-acetyltransferase: argJ.

Leucine biosynthesis, 2-oxoisovalerate => 2-oxoisocaproate (module M00432, complete in this genome):
(1) 3-Methyl-2-oxobutanoic acid + Acetyl-CoA => alpha-Isopropylmalate. alpha-Isopropylmalate + CoA <=> Acetyl-CoA + 3-Methyl-2-oxobutanoic acid + H2O (R01213, EC 2.3.3.13). Catalysed by 2-isopropylmalate synthase: cimA (NL528_18895), NL528_34290.
(2) alpha-Isopropylmalate => (2R,3S)-3-Isopropylmalate. alpha-Isopropylmalate <=> 2-Isopropylmaleate + H2O (R03968, EC 4.2.1.33). Catalysed by 3-isopropylmalate/(R)-2-methylmalate dehydratase large subunit: leuC (NL528_02050), leuC (NL528_33155); 3-isopropylmalate/(R)-2-methylmalate dehydratase small subunit: leuD (NL528_02015), leuD (NL528_33150). Then: (2R,3S)-3-Isopropylmalate <=> 2-Isopropylmaleate + H2O (R04001, EC 4.2.1.33). Catalysed by 3-isopropylmalate/(R)-2-methylmalate dehydratase large subunit: leuC; 3-isopropylmalate/(R)-2-methylmalate dehydratase small subunit: leuD.
(3) (2R,3S)-3-Isopropylmalate => 4-Methyl-2-oxopentanoate. (2R,3S)-3-Isopropylmalate + NAD+ <=> (2S)-2-Isopropyl-3-oxosuccinate + NADH + H+ (R04426, EC 1.1.1.85). Catalysed by 3-isopropylmalate dehydrogenase: leuB (NL528_01970), NL528_15315, leuB (NL528_33145). Then: 4-Methyl-2-oxopentanoate + CO2 <=> (2S)-2-Isopropyl-3-oxosuccinate (R01652). Non-enzymatic.

Isoleucine biosynthesis, pyruvate => 2-oxobutanoate (module M00535, partly present):
(1) Pyruvate => (R)-2-Methylmalate. Reaction R07399.
(2) (R)-2-Methylmalate => 2-Methylmaleate. (R)-2-Methylmalate <=> 2-Methylmaleate + H2O (R03896, EC 4.2.1.35). Catalysed by 3-isopropylmalate/(R)-2-methylmalate dehydratase large subunit: leuC; 3-isopropylmalate/(R)-2-methylmalate dehydratase small subunit: leuD.
(3) 2-Methylmaleate => D-erythro-3-Methylmalate. 2-Methylmaleate + H2O <=> D-erythro-3-Methylmalate (R03898, EC 4.2.1.35). Catalysed by 3-isopropylmalate/(R)-2-methylmalate dehydratase large subunit: leuC; 3-isopropylmalate/(R)-2-methylmalate dehydratase small subunit: leuD.
(4) D-erythro-3-Methylmalate => 2-Oxobutanoate. 2-Oxobutanoate + CO2 + NADH + H+ <=> D-erythro-3-Methylmalate + NAD+ (R00994, EC 1.1.1.85). Catalysed by 3-isopropylmalate dehydrogenase: leuB, NL528_15315.

Further reactions:
  L-Aspartate => 4-Phospho-L-aspartate. ATP + L-Aspartate <=> ADP + 4-Phospho-L-aspartate (R00480, EC 2.7.2.4). Catalysed by aspartate kinase: NL528_03210, NL528_44030, NL528_46455.
  4-Phospho-L-aspartate => L-Aspartate 4-semialdehyde. L-Aspartate 4-semialdehyde + Orthophosphate + NADP+ <=> 4-Phospho-L-aspartate + NADPH + H+ (R02291, EC 1.2.1.11). Catalysed by aspartate-semialdehyde dehydrogenase: NL528_01985, NL528_22525.
  Links 2-Oxoglutarate + L-Phenylalanine and L-Glutamate + Phenylpyruvate. L-Phenylalanine + 2-Oxoglutarate <=> Phenylpyruvate + L-Glutamate (R00694, EC 2.6.1.1). Catalysed by aspartate aminotransferase: NL528_10685.
  Links 2-Oxoglutarate + L-Tyrosine and L-Glutamate + 3-(4-Hydroxyphenyl)pyruvate. L-Tyrosine + 2-Oxoglutarate <=> 3-(4-Hydroxyphenyl)pyruvate + L-Glutamate (R00734, EC 2.6.1.1). Catalysed by aspartate aminotransferase: NL528_10685.
  2-Oxoglutarate => Succinyl-CoA. 2 Reduced ferredoxin + Succinyl-CoA + CO2 + 2 H+ <=> 2 Oxidized ferredoxin + 2-Oxoglutarate + CoA (R01197, EC 1.2.7.11, 1.2.7.3). Catalysed by 2-oxoglutarate/2-oxoacid ferredoxin oxidoreductase subunit alpha: NL528_35700; 2-oxoglutarate/2-oxoacid ferredoxin oxidoreductase subunit beta: NL528_35705.
  2-Oxoglutarate => Succinyl-CoA. 2-Oxoglutarate + CoA + NAD+ <=> Succinyl-CoA + CO2 + NADH + H+ (R08549, EC 1.2.1.105). Catalysed by 2-oxoglutarate dehydrogenase E1 component: NL528_02225; dihydrolipoyl dehydrogenase: lpdA (NL528_02240), lpdA (NL528_25110); 2-oxoglutarate dehydrogenase E2 component (dihydrolipoamide succinyltransferase): odhB (NL528_02230).
  2-Oxoadipate => Glutaryl-CoA. 2-Oxoadipate + CoA + NAD+ <=> Glutaryl-CoA + CO2 + NADH + H+ (R01933, EC 1.2.1.-). Catalysed by dihydrolipoyl dehydrogenase: lpdA; 2-oxoglutarate dehydrogenase E2 component (dihydrolipoamide succinyltransferase): odhB.
  Pyruvate => Acetyl-CoA. Pyruvate + CoA + NAD+ <=> Acetyl-CoA + CO2 + NADH + H+ (R00209, EC 1.2.1.104). Catalysed by pyruvate dehydrogenase E1 component subunit alpha: pdhA (NL528_25140); pyruvate dehydrogenase E1 component subunit beta: NL528_25135; pyruvate dehydrogenase E1 component: NL528_15540; dihydrolipoyl dehydrogenase: lpdA; pyruvate dehydrogenase E2 component (dihydrolipoyllysine-residue acetyltransferase): NL528_25120.
  Pyruvate => Acetyl-CoA. 2 Reduced ferredoxin + Acetyl-CoA + CO2 + 2 H+ <=> 2 Oxidized ferredoxin + Pyruvate + CoA (R01196, EC 1.2.7.11). Catalysed by 2-oxoglutarate/2-oxoacid ferredoxin oxidoreductase subunit alpha: NL528_35700; 2-oxoglutarate/2-oxoacid ferredoxin oxidoreductase subunit beta: NL528_35705.
  3-Methyl-2-oxobutanoic acid => 2-Methylpropanoyl-CoA. 3-Methyl-2-oxobutanoic acid + CoA + NAD+ <=> 2-Methylpropanoyl-CoA + CO2 + NADH + H+ (R01210, EC 1.2.1.25). Catalysed by 2-oxoisovalerate dehydrogenase E1 component subunit alpha: pdhA (NL528_11920); 2-oxoisovalerate dehydrogenase E1 component subunit beta: NL528_11915; dihydrolipoyl dehydrogenase: lpdA; 2-oxoisovalerate dehydrogenase E2 component (dihydrolipoyl transacylase): NL528_11910.
  2-Oxobutanoate <=> (S)-2-Aminobutanoate. (S)-2-Aminobutanoate + 2-Oxoglutarate <=> 2-Oxobutanoate + L-Glutamate (R10991, EC 2.6.1.42). Catalysed by branched-chain amino acid aminotransferase: NL528_10230, NL528_29110, NL528_34170.
  (S)-3-Methyl-2-oxopentanoic acid => (S)-2-Methylbutanoyl-CoA. (S)-3-Methyl-2-oxopentanoic acid + CoA + NAD+ <=> (S)-2-Methylbutanoyl-CoA + CO2 + NADH + H+ (R03171, EC 1.2.1.25). Catalysed by 2-oxoisovalerate dehydrogenase E1 component subunit alpha: pdhA; 2-oxoisovalerate dehydrogenase E1 component subunit beta: NL528_11915; dihydrolipoyl dehydrogenase: lpdA; 2-oxoisovalerate dehydrogenase E2 component (dihydrolipoyl transacylase): NL528_11910.
  Oxaloacetate <=> L-Aspartate. L-Aspartate + 2-Oxoglutarate <=> Oxaloacetate + L-Glutamate (R00355, EC 2.6.1.1). Catalysed by aspartate aminotransferase: NL528_10685.
  alpha-Isopropylmalate => (2R,3S)-3-Isopropylmalate. (2R,3S)-3-Isopropylmalate <=> alpha-Isopropylmalate (R10170, EC 4.2.1.33). Catalysed by 3-isopropylmalate/(R)-2-methylmalate dehydratase large subunit: leuC; 3-isopropylmalate/(R)-2-methylmalate dehydratase small subunit: leuD.
  (2R,3S)-3-Isopropylmalate => 4-Methyl-2-oxopentanoate. (2R,3S)-3-Isopropylmalate + NAD+ <=> 4-Methyl-2-oxopentanoate + CO2 + NADH + H+ (R10052, EC 1.1.1.85). Catalysed by 3-isopropylmalate dehydrogenase: leuB, NL528_15315.
  4-Methyl-2-oxopentanoate <=> L-Leucine. L-Leucine + 2-Oxoglutarate <=> 4-Methyl-2-oxopentanoate + L-Glutamate (R01090, EC 2.6.1.42). Catalysed by branched-chain amino acid aminotransferase: NL528_10230, NL528_29110, NL528_34170.
  4-Methyl-2-oxopentanoate => 3-Methylbutanoyl-CoA. 4-Methyl-2-oxopentanoate + CoA + NAD+ <=> 3-Methylbutanoyl-CoA + CO2 + NADH + H+ (R01651, EC 1.2.1.25). Catalysed by 2-oxoisovalerate dehydrogenase E1 component subunit alpha: pdhA; 2-oxoisovalerate dehydrogenase E1 component subunit beta: NL528_11915; dihydrolipoyl dehydrogenase: lpdA; 2-oxoisovalerate dehydrogenase E2 component (dihydrolipoyl transacylase): NL528_11910.
  L-Alanine <=> Pyruvate. L-Alanine + Glyoxylate <=> Pyruvate + Glycine (R00369, EC 2.6.1.44). Catalysed by alanine-glyoxylate transaminase / serine-glyoxylate transaminase / serine-pyruvate transaminase: NL528_02625, NL528_29215, NL528_31935, NL528_31950, NL528_43265.
  2-(2'-Methylthio)ethylmalic acid <=> 3-(2'-Methylthio)ethylmalic acid (R08620, EC 4.2.1.170). Catalysed by 3-isopropylmalate/(R)-2-methylmalate dehydratase large subunit: leuC.
  Links 2-Oxo-5-methylthiopentanoic acid and Homomethionine. 2-Oxo-5-methylthiopentanoic acid + L-Amino acid <=> Homomethionine + 2-Oxo acid (R08622, EC 2.6.1.-). Catalysed by branched-chain amino acid aminotransferase: NL528_10230, NL528_29110, NL528_34170.
  2-(3'-Methylthio)propylmalic acid <=> 3-(3'-Methylthio)propylmalic acid (R08624, EC 4.2.1.170). Catalysed by 3-isopropylmalate/(R)-2-methylmalate dehydratase large subunit: leuC.
  Links 2-Oxo-6-methylthiohexanoic acid and Dihomomethionine. 2-Oxo-6-methylthiohexanoic acid + L-Amino acid <=> Dihomomethionine + 2-Oxo acid (R08626, EC 2.6.1.-). Catalysed by branched-chain amino acid aminotransferase: NL528_10230, NL528_29110, NL528_34170.
  2-(4'-Methylthio)butylmalic acid <=> 3-(4'-Methylthio)butylmalic acid (R08628, EC 4.2.1.170). Catalysed by 3-isopropylmalate/(R)-2-methylmalate dehydratase large subunit: leuC.
  2-(5'-Methylthio)pentylmalic acid <=> 3-(5'-Methylthio)pentylmalic acid (R08634, EC 4.2.1.170). Catalysed by 3-isopropylmalate/(R)-2-methylmalate dehydratase large subunit: leuC.
  2-(6'-Methylthio)hexylmalic acid <=> 3-(6'-Methylthio)hexylmalic acid (R08641, EC 4.2.1.170). Catalysed by 3-isopropylmalate/(R)-2-methylmalate dehydratase large subunit: leuC.
  2-(7'-Methylthio)heptylmalic acid <=> 3-(7'-Methylthio)heptylmalic acid (R08645, EC 4.2.1.170). Catalysed by 3-isopropylmalate/(R)-2-methylmalate dehydratase large subunit: leuC.

Modules complete in this genome:
  Valine/isoleucine biosynthesis, pyruvate => valine / 2-oxobutanoate => isoleucine (M00019)
  Ornithine biosynthesis, glutamate => ornithine (M00028)
  Citrate cycle, first carbon oxidation, oxaloacetate => 2-oxoglutarate (M00010)
  Citrate cycle, second carbon oxidation, 2-oxoglutarate => oxaloacetate (M00011)
  Leucine biosynthesis, 2-oxoisovalerate => 2-oxoisocaproate (M00432)
  Pyruvate oxidation, pyruvate => acetyl-CoA (M00307)
